AGORA2 Olsenella sp SIT9, a genome-scale metabolic model of Olsenella sp SIT9: subsystems with one or two reactions
Reactions are grouped by the subsystem they have in other AGORA2 strains.

Methane metabolism
1. D-arabino-3-Hexulose 6-phosphate formaldehyde-lyase, EC 4.1.2.43
   formaldehyde + D-ribulose 5-phosphate(2-) <-> D-arabino-6-Phospho-hex-3-ulose  (cytoplasm)
   Genes: BN3001_RS04670
2. 6-phospho-3-hexuloisomerase, EC 5.3.1.27
   D-arabino-6-Phospho-hex-3-ulose <-> D-Fructose 6-phosphate  (cytoplasm)
   Genes: BN3001_RS04675

Tryptophan metabolism
1. Acetyl Coenzyme A C-Acetyltransferase, EC 2.3.1.9
   2 Acetyl-CoA <-> Acetoacetyl-CoA + CoA  (cytoplasm)
   Genes: BN3001_RS01065 or BN3001_RS01945 or BN3001_RS01065 or BN3001_RS01945

Ascorbate and aldarate metabolism
1. L-ascorbate 6-phosphate lactonase, EC 3.1.1.-
   L-ascorbate-6-phosphate + H2O -> 3-keto-L-gulonate-6-phosphate + H+  (cytoplasm)
   Genes: BN3001_RS04175

Nucleotide sugar metabolism
1. Glucose-1-Phosphate Thymidylyltransferase, EC 2.7.7.24
   dTTP + D-Glucose 1-phosphate + H+ -> dTDP-glucose(2-) + Diphosphate  (cytoplasm)
   Genes: BN3001_RS08030
2. DTDPglucose 4, 6-Dehydratase, EC 4.2.1.46
   dTDP-glucose(2-) -> dTDP-4-dehydro-6-deoxy-alpha-D-glucose(2-) + H2O  (cytoplasm)
   Genes: BN3001_RS08035

tRNA Charging
1. Glutamyl-tRNA synthetase, EC 6.1.1.17
   ATP + L-glutamate + tRNA (Glu) -> AMP + L-Glutamyl-tRNA(Glu) + Diphosphate  (cytoplasm)
   Genes: BN3001_RS03975 or BN3001_RS03975
2. Prolyl-tRNA synthetase, EC 6.1.1.15
   ATP + L-proline + tRNA(Pro) -> AMP + Diphosphate + L-Prolyl-tRNA(Pro)  (cytoplasm)
   Genes: BN3001_RS03100

Tetrahydrobiopterin metabolism
1. GTP Cyclohydrolase I, EC 3.5.4.16
   GTP + H2O -> 7,8-dihydroneopterin 3-triphosphate(4-) + Formate + H+  (cytoplasm)
   Genes: BN3001_RS02610

Benzoate degradation
1. 3-oxoadipate enol-lactone hydrolase, EC 3.1.1.24
   5-Oxo-4,5-dihydrofuran-2-acetate + H2O -> 3-Oxoadipate + H+  (cytoplasm)
   Genes: BN3001_RS05525

Histone phosphorylation
1. Protein-N(pai)-phosphohistidine:sugar N(pai)-phosphotransferase
   H+ + Protein N-pros-phosphohistidine + L-Sorbose <-> Protein histidine + L-Sorbose 1-phosphate  (cytoplasm)
   Genes: BN3001_RS04780 or BN3001_RS07680 or BN3001_RS07915 or BN3001_RS06985 or BN3001_RS01085
2. Protein-N(pai)-phosphohistidine:sugar N(pai)-phosphotransferase
   galactitol + Protein N-pros-phosphohistidine -> Galactitol 1-phosphate + Protein histidine  (cytoplasm)
   Genes: BN3001_RS00395 or BN3001_RS00390 or BN3001_RS01955 or BN3001_RS00370 or BN3001_RS08165

Oxidative phosphorylation
1. Inorganic Diphosphatase, EC 3.6.1.1
   H2O + Diphosphate -> H+ + 2 phosphate  (cytoplasm)
   Genes: BN3001_RS07560

Tyrosine metabolism
1. prephenate dehydrogenase, EC 1.3.1.12
   NAD+ + Prephenate -> 3-(4-hydroxyphenyl)pyruvate + CO2 + NADH  (cytoplasm)
   Genes: BN3001_RS02805
2. Tyrosine Transaminase, EC 2.6.1.1, 2.6.1.5, 2.6.1.57, 2.6.1.9
   2-Oxoglutarate + L-tyrosine <-> 3-(4-hydroxyphenyl)pyruvate + L-glutamate  (cytoplasm)
   Genes: BN3001_RS04615 or BN3001_RS06070 or BN3001_RS06070 or BN3001_RS06070 or BN3001_RS00945

Lipoate metabolism
1. RE1944, EC 2.3.1.65
   ATP + Lipoate <-> lipoyl-AMP(1-) + Diphosphate  (cytoplasm)
   Genes: BN3001_RS01560

Selenoamino acid metabolism
1. Selenophosphate Synthase, EC 2.7.9.3
   ATP + H2O + Selenide -> AMP + phosphate + Selenophosphate  (cytoplasm)
   Genes: BN3001_RS04510

Lipopolysaccharide biosynthesis
1. dTDP-4-dehydrorhamnose reductase, reversible, EC 1.1.1.133
   dTDP-4-dehydro-6-deoxy-L-mannose(2-) + H+ + NADPH <-> dTDP-L-rhamnose + NADP+  (cytoplasm)
   Genes: BN3001_RS08040

Thiamine metabolism
1. Thiamin Pyrophosphokinase (Ec 2.7.6.2)
   ATP + Thiamin -> AMP + H+ + Thiamine diphosphate  (cytoplasm)

Sulfur metabolism
1. Thioredoxin reductase (EC 1.8.1.9)
   H+ + NADPH + Oxidized thioredoxin <-> NADP+ + Reduced thioredoxin  (cytoplasm)
   Genes: BN3001_RS03435

CoA catabolism
1. ATP:Pantothenate 4-Phosphotransferase, EC 2.7.1.33
   N-[(R)-pantothenoyl]-L-cysteinate + ATP <-> N-((R)-4-Phosphopantothenoyl)-L-cysteine + ADP + H+  (cytoplasm)
   Genes: BN3001_RS06105 or BN3001_RS06915